One subsystem of AGORA2 Escherichia coli 3 2303, a genome-scale metabolic model of Escherichia coli 3 2303, version 2.01: 1153 reactions (part 5 of 5).

934. SKF 104557  (N-Despropyl Ropinirole) diffusion extracellular to periplasm
   SKF 104557 (N-Despropyl Ropinirole) [extracellular space] ⇌ SKF 104557 (N-Despropyl Ropinirole) [periplasm]

935. SKF 96990 Glucuronide diffusion extracellular to periplasm
   SKF 96990 Glucuronide [extracellular space] ⇌ SKF 96990 Glucuronide [periplasm]

936. Glucuronate transport in via proton symport SKF 96990 Glucuronide, periplasmatic
   H+ [periplasm] + SKF 96990 Glucuronide [periplasm] → H+ [cytosol] + SKF 96990 Glucuronide [cytosol]

937. beta-glucuronidase reaction product export SKF 96990, periplasmatic
   SKF 96990 [cytosol] → SKF 96990 [periplasm]

938. SKF 96990 diffusion extracellular to periplasm
   SKF 96990 [extracellular space] ⇌ SKF 96990 [periplasm]

939. SKF 89124 Glucuronide diffusion extracellular to periplasm
   SKF 89124 Glucuronide [extracellular space] ⇌ SKF 89124 Glucuronide [periplasm]

940. Glucuronate transport in via proton symport SKF 89124 Glucuronide, periplasmatic
   H+ [periplasm] + SKF 89124 Glucuronide [periplasm] → H+ [cytosol] + SKF 89124 Glucuronide [cytosol]

941. beta-glucuronidase reaction product export Hydroxy Ropinirole, periplasmatic
   Hydroxy Ropinirole [cytosol] → Hydroxy Ropinirole [periplasm]

942. Hydroxy Ropinirole diffusion extracellular to periplasm
   Hydroxy Ropinirole [extracellular space] ⇌ Hydroxy Ropinirole [periplasm]

943. rosuvastatin-glucuronide diffusion extracellular to periplasm
   rosuvastatin-glucuronide [extracellular space] ⇌ rosuvastatin-glucuronide [periplasm]

944. Glucuronate transport in via proton symport rosuvastatin-glucuronide, periplasmatic
   H+ [periplasm] + rosuvastatin-glucuronide [periplasm] → H+ [cytosol] + rosuvastatin-glucuronide [cytosol]

945. beta-glucuronidase reaction product export rosuvastatin, periplasmatic
   rosuvastatin [cytosol] → rosuvastatin [periplasm]

946. rosuvastatin diffusion extracellular to periplasm
   rosuvastatin [extracellular space] ⇌ rosuvastatin [periplasm]

947. R-6-Hydroxywarfarin Glucuronate diffusion extracellular to periplasm
   R-6-Hydroxywarfarin Glucuronate [extracellular space] ⇌ R-6-Hydroxywarfarin Glucuronate [periplasm]

948. Glucuronate transport in via proton symport R-6-Hydroxywarfarin Glucuronate, periplasmatic
   R-6-Hydroxywarfarin Glucuronate [periplasm] + H+ [periplasm] → R-6-Hydroxywarfarin Glucuronate [cytosol] + H+ [cytosol]

949. beta-glucuronidase reaction product export R-6-Hydroxywarfarin, periplasmatic
   R-6-Hydroxywarfarin [cytosol] → R-6-Hydroxywarfarin [periplasm]

950. R-6-Hydroxywarfarin diffusion extracellular to periplasm
   R-6-Hydroxywarfarin [extracellular space] ⇌ R-6-Hydroxywarfarin [periplasm]

951. R-7-Hydroxy Warfarin Glucuronate diffusion extracellular to periplasm
   R-7-Hydroxy Warfarin Glucuronate [extracellular space] ⇌ R-7-Hydroxy Warfarin Glucuronate [periplasm]

952. Glucuronate transport in via proton symport R-7-Hydroxy Warfarin Glucuronate, periplasmatic
   R-7-Hydroxy Warfarin Glucuronate [periplasm] + H+ [periplasm] → R-7-Hydroxy Warfarin Glucuronate [cytosol] + H+ [cytosol]

953. beta-glucuronidase reaction product export R-7-Hydroxywarfarin, periplasmatic
   R-7-Hydroxywarfarin [cytosol] → R-7-Hydroxywarfarin [periplasm]

954. R-7-Hydroxywarfarin diffusion extracellular to periplasm
   R-7-Hydroxywarfarin [extracellular space] ⇌ R-7-Hydroxywarfarin [periplasm]

955. R-8-Hydroxywarfarin Glucuronate diffusion extracellular to periplasm
   R-8-Hydroxywarfarin Glucuronate [extracellular space] ⇌ R-8-Hydroxywarfarin Glucuronate [periplasm]

956. Glucuronate transport in via proton symport R-8-Hydroxywarfarin Glucuronate, periplasmatic
   R-8-Hydroxywarfarin Glucuronate [periplasm] + H+ [periplasm] → R-8-Hydroxywarfarin Glucuronate [cytosol] + H+ [cytosol]

957. beta-glucuronidase reaction product export R-8-Hydroxywarfarin, periplasmatic
   R-8-Hydroxywarfarin [cytosol] → R-8-Hydroxywarfarin [periplasm]

958. R-8-Hydroxywarfarin diffusion extracellular to periplasm
   R-8-Hydroxywarfarin [extracellular space] ⇌ R-8-Hydroxywarfarin [periplasm]

959. Salicin diffusion extracellular to periplasm
   Salicin [extracellular space] ⇌ Salicin [periplasm]

960. salicin transport via PEP:Pyr PTS, periplasmatic
   Phosphoenolpyruvate [cytosol] + Salicin [periplasm] → Pyruvate [cytosol] + Salicin 6-phosphate [cytosol]

961. D-glucitol diffusion extracellular to periplasm
   D-glucitol [extracellular space] ⇌ D-glucitol [periplasm]

962. D sorbitol transport via PEPPyr PTS, periplasmatic
   Phosphoenolpyruvate [cytosol] + D-glucitol [periplasm] → Pyruvate [cytosol] + D-Sorbitol 6-phosphate [cytosol]

963. beta-glucuronidase reaction product export Sb-611855 (Intermediate Of M3), periplasmatic
   Sb-611855 (Intermediate Of M3) [cytosol] → Sb-611855 (Intermediate Of M3) [periplasm]

964. Sb-611855 (Intermediate Of M3) diffusion extracellular to periplasm
   Sb-611855 (Intermediate Of M3) [extracellular space] ⇌ Sb-611855 (Intermediate Of M3) [periplasm]

965. beta-glucuronidase reaction product export Sb_Y (Intermediate Of M4), periplasmatic
   Sb_Y (Intermediate Of M4) [cytosol] → Sb_Y (Intermediate Of M4) [periplasm]

966. Sb_Y (Intermediate Of M4) diffusion extracellular to periplasm
   Sb_Y (Intermediate Of M4) [extracellular space] ⇌ Sb_Y (Intermediate Of M4) [periplasm]

967. SCH 488128 diffusion extracellular to periplasm
   SCH 488128 [extracellular space] ⇌ SCH 488128 [periplasm]

968. Glucuronate transport in via proton symport SCH 488128, periplasmatic
   H+ [periplasm] + SCH 488128 [periplasm] → H+ [cytosol] + SCH 488128 [cytosol]

969. SCH 57871 Glucuronide diffusion extracellular to periplasm
   SCH 57871 Glucuronide [extracellular space] ⇌ SCH 57871 Glucuronide [periplasm]

970. Glucuronate transport in via proton symport SCH 57871 Glucuronide, periplasmatic
   H+ [periplasm] + SCH 57871 Glucuronide [periplasm] → H+ [cytosol] + SCH 57871 Glucuronide [cytosol]

971. beta-glucuronidase reaction product export SCH 57871, periplasmatic
   SCH 57871 [cytosol] → SCH 57871 [periplasm]

972. SCH 57871 diffusion extracellular to periplasm
   SCH 57871 [extracellular space] ⇌ SCH 57871 [periplasm]

973. selenite diffusion extracellular to periplasm
   selenite [extracellular space] ⇌ selenite [periplasm]

974. selenate diffusion extracellular to periplasm
   selenate [extracellular space] ⇌ selenate [periplasm]

975. D-serine diffusion extracellular to periplasm
   D-serine [extracellular space] ⇌ D-serine [periplasm]

976. d_Serine transport via proton symport, periplasmatic
   H+ [periplasm] + D-serine [periplasm] ⇌ H+ [cytosol] + D-serine [cytosol]

977. L-serine diffusion extracellular to periplasm
   L-serine [extracellular space] ⇌ L-serine [periplasm]

978. Major Facilitator (Mfs) Tcdb:2.A.18.8.1, periplasmatic
   H+ [periplasm] + L-serine [periplasm] → H+ [cytosol] + L-serine [cytosol]

979. Major Facilitator (Mfs) Tcdb:2.A.1.44.1, periplasmatic
   L-serine [periplasm] ⇌ L-serine [cytosol]

980. Nw 1689 Acyl Glucuronide diffusion extracellular to periplasm
   Nw 1689 Acyl Glucuronide [extracellular space] ⇌ Nw 1689 Acyl Glucuronide [periplasm]

981. Glucuronate transport in via proton symport Nw 1689 Acyl Glucuronide, periplasmatic
   H+ [periplasm] + Nw 1689 Acyl Glucuronide [periplasm] → H+ [cytosol] + Nw 1689 Acyl Glucuronide [cytosol]

982. beta-glucuronidase reaction product export Nw 1689 (N-Dealkylated Safinamide), periplasmatic
   Nw 1689 (N-Dealkylated Safinamide) [cytosol] → Nw 1689 (N-Dealkylated Safinamide) [periplasm]

983. Nw 1689 (N-Dealkylated Safinamide) diffusion extracellular to periplasm
   Nw 1689 (N-Dealkylated Safinamide) [extracellular space] ⇌ Nw 1689 (N-Dealkylated Safinamide) [periplasm]

984. Sulfathiazole Glucuronide diffusion extracellular to periplasm
   Sulfathiazole Glucuronide [extracellular space] ⇌ Sulfathiazole Glucuronide [periplasm]

985. Glucuronate transport in via proton symport Sulfathiazole Glucuronide, periplasmatic
   H+ [periplasm] + Sulfathiazole Glucuronide [periplasm] → H+ [cytosol] + Sulfathiazole Glucuronide [cytosol]

986. beta-glucuronidase reaction product export Sulfathiazole, periplasmatic
   Sulfathiazole [cytosol] → Sulfathiazole [periplasm]

987. Sulfathiazole diffusion extracellular to periplasm
   Sulfathiazole [extracellular space] ⇌ Sulfathiazole [periplasm]

988. Siroheme diffusion extracellular to periplasm
   Siroheme [extracellular space] ⇌ Siroheme [periplasm]

989. Siroheme transport via ABC system, periplasmatic
   ATP [cytosol] + H2O [cytosol] + Siroheme [periplasm] → ADP [cytosol] + H+ [cytosol] + phosphate [cytosol] + Siroheme [cytosol]

990. simvastatin-acyl-glucuronide diffusion extracellular to periplasm
   simvastatin-acyl-glucuronide [extracellular space] ⇌ simvastatin-acyl-glucuronide [periplasm]

991. Glucuronate transport in via proton symport simvastatin-acyl-glucuronide, periplasmatic
   H+ [periplasm] + simvastatin-acyl-glucuronide [periplasm] → H+ [cytosol] + simvastatin-acyl-glucuronide [cytosol]

992. 2-Sulfamoylacetylphenol Glucuronide diffusion extracellular to periplasm
   2-Sulfamoylacetylphenol Glucuronide [extracellular space] ⇌ 2-Sulfamoylacetylphenol Glucuronide [periplasm]

993. Glucuronate transport in via proton symport 2-Sulfamoylacetylphenol Glucuronide, periplasmatic
   H+ [periplasm] + 2-Sulfamoylacetylphenol Glucuronide [periplasm] → H+ [cytosol] + 2-Sulfamoylacetylphenol Glucuronide [cytosol]

994. beta-glucuronidase reaction product export 2-Sulfamoylacetylphenol, periplasmatic
   2-Sulfamoylacetylphenol [cytosol] → 2-Sulfamoylacetylphenol [periplasm]

995. 2-Sulfamoylacetylphenol diffusion extracellular to periplasm
   2-Sulfamoylacetylphenol [extracellular space] ⇌ 2-Sulfamoylacetylphenol [periplasm]

996. beta-glucuronidase reaction product export simvastatin dihydroxy acid form, periplasmatic
   simvastatin dihydroxy acid form [cytosol] → simvastatin dihydroxy acid form [periplasm]

997. simvastatin dihydroxy acid form diffusion extracellular to periplasm
   simvastatin dihydroxy acid form [extracellular space] ⇌ simvastatin dihydroxy acid form [periplasm]

998. SN38 glucuronide diffusion extracellular to periplasm
   SN38 glucuronide [extracellular space] ⇌ SN38 glucuronide [periplasm]

999. Glucuronate transport in via proton symport SN38 glucuronide, periplasmatic
   H+ [periplasm] + SN38 glucuronide [periplasm] → H+ [cytosol] + SN38 glucuronide [cytosol]

1000. beta-glucuronidase reaction product export SN-38 (active metabolite of irinotecan), periplasmatic
   SN-38 [cytosol] → SN-38 [periplasm]

1001. SN-38 diffusion extracellular to periplasm
   SN-38 [extracellular space] ⇌ SN-38 [periplasm]

1002. sulfate diffusion extracellular to periplasm
   sulfate [extracellular space] ⇌ sulfate [periplasm]

1003. sulfate transport in via proton symport, periplasmatic
   H+ [periplasm] + sulfate [periplasm] ⇌ H+ [cytosol] + sulfate [cytosol]

1004. sulfate transport via ABC system, periplasmatic, EC 3.6.3.25
   ATP [cytosol] + H2O [cytosol] + sulfate [periplasm] → ADP [cytosol] + H+ [cytosol] + phosphate [cytosol] + sulfate [cytosol]

1005. Spermidine diffusion extracellular to periplasm
   Spermidine [extracellular space] ⇌ Spermidine [periplasm]

1006. spermidine transport via ABC system, periplasmatic, EC 3.6.3.31
   ATP [cytosol] + H2O [cytosol] + Spermidine [periplasm] → ADP [cytosol] + H+ [cytosol] + phosphate [cytosol] + Spermidine [cytosol]

1007. Sulfinpyrazone Glucuronide diffusion extracellular to periplasm
   Sulfinpyrazone Glucuronide [extracellular space] ⇌ Sulfinpyrazone Glucuronide [periplasm]

1008. Glucuronate transport in via proton symport Sulfinpyrazone Glucuronide, periplasmatic
   H+ [periplasm] + Sulfinpyrazone Glucuronide [periplasm] → H+ [cytosol] + Sulfinpyrazone Glucuronide [cytosol]

1009. Sulfinpyrazone Sulfone Glucuronide diffusion extracellular to periplasm
   Sulfinpyrazone Sulfone Glucuronide [extracellular space] ⇌ Sulfinpyrazone Sulfone Glucuronide [periplasm]

1010. Glucuronate transport in via proton symport Sulfinpyrazone Sulfone Glucuronide, periplasmatic
   H+ [periplasm] + Sulfinpyrazone Sulfone Glucuronide [periplasm] → H+ [cytosol] + Sulfinpyrazone Sulfone Glucuronide [cytosol]

1011. beta-glucuronidase reaction product export Sulfinpyrazone Sulfone, periplasmatic
   Sulfinpyrazone Sulfone [cytosol] → Sulfinpyrazone Sulfone [periplasm]

1012. Sulfinpyrazone Sulfone diffusion extracellular to periplasm
   Sulfinpyrazone Sulfone [extracellular space] ⇌ Sulfinpyrazone Sulfone [periplasm]

1013. beta-glucuronidase reaction product export Sulfinpyrazone, periplasmatic
   Sulfinpyrazone [cytosol] → Sulfinpyrazone [periplasm]

1014. Sulfinpyrazone diffusion extracellular to periplasm
   Sulfinpyrazone [extracellular space] ⇌ Sulfinpyrazone [periplasm]

1015. Sitagliptin M3 (Ether Glucuronide Conjugate Of A Hydroxylated Derivative) diffusion extracellular to periplasm
   Sitagliptin M3 (Ether Glucuronide Conjugate Of A Hydroxylated Derivative) [extracellular space] ⇌ Sitagliptin M3 (Ether Glucuronide Conjugate Of A Hydroxylated Derivative) [periplasm]

1016. Glucuronate transport in via proton symport Sitagliptin M3 (Ether Glucuronide Conjugate Of A Hydroxylated Derivative), periplasm... <Preview truncated at 128 characters>
   H+ [periplasm] + Sitagliptin M3 (Ether Glucuronide Conjugate Of A Hydroxylated Derivative) [periplasm] → H+ [cytosol] + Sitagliptin M3 (Ether Glucuronide Conjugate Of A Hydroxylated Derivative) [cytosol]

1017. Sitagliptin M4 (N-Carbomyl Glucuronide Conjugate) diffusion extracellular to periplasm
   Sitagliptin M4 (N-Carbomyl Glucuronide Conjugate) [extracellular space] ⇌ Sitagliptin M4 (N-Carbomyl Glucuronide Conjugate) [periplasm]

1018. Glucuronate transport in via proton symport Sitagliptin M4 (N-Carbomyl Glucuronide Conjugate), periplasmatic
   H+ [periplasm] + Sitagliptin M4 (N-Carbomyl Glucuronide Conjugate) [periplasm] → H+ [cytosol] + Sitagliptin M4 (N-Carbomyl Glucuronide Conjugate) [cytosol]

1019. beta-glucuronidase reaction product export Sitagliptin, periplasmatic
   Sitagliptin [cytosol] → Sitagliptin [periplasm]

1020. Sitagliptin diffusion extracellular to periplasm
   Sitagliptin [extracellular space] ⇌ Sitagliptin [periplasm]

1021. Stachyose diffusion extracellular to periplasm
   Stachyose [extracellular space] ⇌ Stachyose [periplasm]

1022. stachyose transport via ABC system (import), periplasmatic
   ATP [cytosol] + H2O [cytosol] + Stachyose [periplasm] → ADP [cytosol] + H+ [cytosol] + phosphate [cytosol] + Stachyose [cytosol]

1023. Sucrose diffusion extracellular to periplasm
   Sucrose [extracellular space] ⇌ Sucrose [periplasm]

1024. sucrose transport via PEP:Pyr PTS, periplasmatic
   Phosphoenolpyruvate [cytosol] + Sucrose [periplasm] → Pyruvate [cytosol] + Sucrose 6-phosphate [cytosol]

1025. sulfoacetate diffusion extracellular to periplasm
   sulfoacetate [extracellular space] ⇌ sulfoacetate [periplasm]

1026. sulfoacetate transport via ABC system, periplasmatic
   ATP [cytosol] + H2O [cytosol] + sulfoacetate [periplasm] → ADP [cytosol] + H+ [cytosol] + phosphate [cytosol] + sulfoacetate [cytosol]

1027. S-4-Hydroxywarfarin Glucuronate diffusion extracellular to periplasm
   S-4-Hydroxywarfarin Glucuronate [extracellular space] ⇌ S-4-Hydroxywarfarin Glucuronate [periplasm]

1028. Glucuronate transport in via proton symport S-4-Hydroxywarfarin Glucuronate, periplasmatic
   S-4-Hydroxywarfarin Glucuronate [periplasm] + H+ [periplasm] → S-4-Hydroxywarfarin Glucuronate [cytosol] + H+ [cytosol]

1029. beta-glucuronidase reaction product export S-4-Hydroxywarfarin, periplasmatic
   S-4-Hydroxywarfarin [cytosol] → S-4-Hydroxywarfarin [periplasm]

1030. S-4-Hydroxywarfarin diffusion extracellular to periplasm
   S-4-Hydroxywarfarin [extracellular space] ⇌ S-4-Hydroxywarfarin [periplasm]

1031. S-6-Hydroxywarfarin Glucuronate diffusion extracellular to periplasm
   S-6-Hydroxywarfarin Glucuronate [extracellular space] ⇌ S-6-Hydroxywarfarin Glucuronate [periplasm]

1032. Glucuronate transport in via proton symport S-6-Hydroxywarfarin Glucuronate, periplasmatic
   S-6-Hydroxywarfarin Glucuronate [periplasm] + H+ [periplasm] → S-6-Hydroxywarfarin Glucuronate [cytosol] + H+ [cytosol]

1033. beta-glucuronidase reaction product export S-6-Hydroxywarfarin, periplasmatic
   S-6-Hydroxywarfarin [cytosol] → S-6-Hydroxywarfarin [periplasm]

1034. S-6-Hydroxywarfarin diffusion extracellular to periplasm
   S-6-Hydroxywarfarin [extracellular space] ⇌ S-6-Hydroxywarfarin [periplasm]

1035. D-Tagaturonate diffusion extracellular to periplasm
   D-Tagaturonate [extracellular space] ⇌ D-Tagaturonate [periplasm]

1036. D-Tagaturonate transport via ABC system, periplasmatic
   ATP [cytosol] + H2O [cytosol] + D-Tagaturonate [periplasm] → ADP [cytosol] + H+ [cytosol] + phosphate [cytosol] + D-Tagaturonate [cytosol]

1037. N-(2-Methyl-3-Chlorophenyl)-Anthranilic Acid diffusion extracellular to periplasm
   N-(2-Methyl-3-Chlorophenyl)-Anthranilic Acid [extracellular space] ⇌ N-(2-Methyl-3-Chlorophenyl)-Anthranilic Acid [periplasm]

1038. Glucuronate transport in via proton symport N-(2-Methyl-3-Chlorophenyl)-Anthranilic Acid, periplasmatic
   H+ [periplasm] + N-(2-Methyl-3-Chlorophenyl)-Anthranilic Acid [periplasm] → H+ [cytosol] + N-(2-Methyl-3-Chlorophenyl)-Anthranilic Acid [cytosol]

1039. Taurine diffusion extracellular to periplasm
   Taurine [extracellular space] ⇌ Taurine [periplasm]

1040. taurine transport via ABC system, periplasmatic, EC 3.6.3.36
   ATP [cytosol] + H2O [cytosol] + Taurine [periplasm] → ADP [cytosol] + H+ [cytosol] + phosphate [cytosol] + Taurine [cytosol]

1041. Taurocholate diffusion extracellular to periplasm
   taurocholate [extracellular space] ⇌ taurocholate [periplasm]

1042. taurochenodeoxycholate diffusion extracellular to periplasm
   taurochenodeoxycholate [extracellular space] ⇌ taurochenodeoxycholate [periplasm]

1043. Taurodeoxycholic acid diffusion extracellular to periplasm
   Taurodeoxycholic acid [extracellular space] ⇌ Taurodeoxycholic acid [periplasm]

1044. Troglitazone Glucuronide diffusion extracellular to periplasm
   Troglitazone Glucuronide [extracellular space] ⇌ Troglitazone Glucuronide [periplasm]

1045. Glucuronate transport in via proton symport Troglitazone Glucuronide, periplasmatic
   H+ [periplasm] + Troglitazone Glucuronide [periplasm] → H+ [cytosol] + Troglitazone Glucuronide [cytosol]

1046. beta-glucuronidase reaction product export Troglitazone, periplasmatic
   Troglitazone [cytosol] → Troglitazone [periplasm]

1047. Troglitazone diffusion extracellular to periplasm
   Troglitazone [extracellular space] ⇌ Troglitazone [periplasm]

1048. Tetrahydrofolate secretion, periplasmatic
   5,6,7,8-Tetrahydrofolate [cytosol] → 5,6,7,8-Tetrahydrofolate [periplasm]

1049. 5,6,7,8-Tetrahydrofolate diffusion extracellular to periplasm
   5,6,7,8-Tetrahydrofolate [extracellular space] ⇌ 5,6,7,8-Tetrahydrofolate [periplasm]

1050. Thiamin diffusion extracellular to periplasm
   Thiamin [extracellular space] ⇌ Thiamin [periplasm]

1051. thiamine transport via ABC system, periplasmatic
   ATP [cytosol] + H2O [cytosol] + Thiamin [periplasm] → ADP [cytosol] + H+ [cytosol] + phosphate [cytosol] + Thiamin [cytosol]

1052. Thiamine export via diffusion, periplasmatic
   Thiamin [cytosol] → Thiamin [periplasm]

1053. L-threonine diffusion extracellular to periplasm
   L-threonine [extracellular space] ⇌ L-threonine [periplasm]

1054. L-threonine reversible transport via proton symport, periplasmatic
   H+ [periplasm] + L-threonine [periplasm] ⇌ H+ [cytosol] + L-threonine [cytosol]

1055. beta-glucuronidase reaction product export thiomethyl-sulphoxide-conjugate-acetaminophen, periplasmatic
   thiomethyl-sulphoxide-conjugate-acetaminophen [cytosol] → thiomethyl-sulphoxide-conjugate-acetaminophen [periplasm]

1056. thiomethyl-sulphoxide-conjugate-acetaminophen diffusion extracellular to periplasm
   thiomethyl-sulphoxide-conjugate-acetaminophen [extracellular space] ⇌ thiomethyl-sulphoxide-conjugate-acetaminophen [periplasm]

1057. Thymidine diffusion extracellular to periplasm
   Thymidine [extracellular space] ⇌ Thymidine [periplasm]

1058. Thymidine Transport in via Proton Symport Reversible, periplasmatic
   H+ [periplasm] + Thymidine [periplasm] ⇌ H+ [cytosol] + Thymidine [cytosol]

1059. Thymidine Transport in via Sodium Symport, periplasmatic
   Sodium [periplasm] + Thymidine [periplasm] → Sodium [cytosol] + Thymidine [cytosol]

1060. beta-glucuronidase reaction product export Tolfenamic Acid 1A, periplasmatic
   Tolfenamic Acid 1A [cytosol] → Tolfenamic Acid 1A [periplasm]

1061. Tolfenamic Acid 1A diffusion extracellular to periplasm
   Tolfenamic Acid 1A [extracellular space] ⇌ Tolfenamic Acid 1A [periplasm]

1062. beta-glucuronidase reaction product export Tolfenamic Acid 1B, periplasmatic
   Tolfenamic Acid 1B [cytosol] → Tolfenamic Acid 1B [periplasm]

1063. Tolfenamic Acid 1B diffusion extracellular to periplasm
   Tolfenamic Acid 1B [extracellular space] ⇌ Tolfenamic Acid 1B [periplasm]

1064. beta-glucuronidase reaction product export Tolfenamic Acid 1X, periplasmatic
   Tolfenamic Acid 1X [cytosol] → Tolfenamic Acid 1X [periplasm]

1065. Tolfenamic Acid 1X diffusion extracellular to periplasm
   Tolfenamic Acid 1X [extracellular space] ⇌ Tolfenamic Acid 1X [periplasm]

1066. beta-glucuronidase reaction product export Tolfenamic Acid 2A, periplasmatic
   Tolfenamic Acid 2A [cytosol] → Tolfenamic Acid 2A [periplasm]

1067. Tolfenamic Acid 2A diffusion extracellular to periplasm
   Tolfenamic Acid 2A [extracellular space] ⇌ Tolfenamic Acid 2A [periplasm]

1068. beta-glucuronidase reaction product export Tolfenamic Acid 2, periplasmatic
   Tolfenamic Acid 2 [cytosol] → Tolfenamic Acid 2 [periplasm]

1069. Tolfenamic Acid 2 diffusion extracellular to periplasm
   Tolfenamic Acid 2 [extracellular space] ⇌ Tolfenamic Acid 2 [periplasm]

1070. beta-glucuronidase reaction product export Tolfenamic Acid 3, periplasmatic
   Tolfenamic Acid 3 [cytosol] → Tolfenamic Acid 3 [periplasm]

1071. Tolfenamic Acid 3 diffusion extracellular to periplasm
   Tolfenamic Acid 3 [extracellular space] ⇌ Tolfenamic Acid 3 [periplasm]

1072. beta-glucuronidase reaction product export Tolfenamic Acid 4, periplasmatic
   Tolfenamic Acid 4 [cytosol] → Tolfenamic Acid 4 [periplasm]

1073. Tolfenamic Acid 4 diffusion extracellular to periplasm
   Tolfenamic Acid 4 [extracellular space] ⇌ Tolfenamic Acid 4 [periplasm]

1074. N-(2-Hydroxymethyl-3-Chlorophenyl)-Anthranilic Acid  diffusion extracellular to periplasm
   N-(2-Hydroxymethyl-3-Chlorophenyl)-Anthranilic Acid [extracellular space] ⇌ N-(2-Hydroxymethyl-3-Chlorophenyl)-Anthranilic Acid [periplasm]

1075. Glucuronate transport in via proton symport N-(2-Hydroxymethyl-3-Chlorophenyl)-Anthranilic Acid, periplasmatic
   H+ [periplasm] + N-(2-Hydroxymethyl-3-Chlorophenyl)-Anthranilic Acid [periplasm] → H+ [cytosol] + N-(2-Hydroxymethyl-3-Chlorophenyl)-Anthranilic Acid [cytosol]

1076. N-(2-Hydroxymethyl-3-Chloro-4-Hydroxyphenyl)-Anthranilic Acid  diffusion extracellular to periplasm
   N-(2-Hydroxymethyl-3-Chloro-4-Hydroxyphenyl)-Anthranilic Acid [extracellular space] ⇌ N-(2-Hydroxymethyl-3-Chloro-4-Hydroxyphenyl)-Anthranilic Acid [periplasm]

1077. Glucuronate transport in via proton symport N-(2-Hydroxymethyl-3-Chloro-4-Hydroxyphenyl)-Anthranilic Acid, periplasmatic
   H+ [periplasm] + N-(2-Hydroxymethyl-3-Chloro-4-Hydroxyphenyl)-Anthranilic Acid [periplasm] → H+ [cytosol] + N-(2-Hydroxymethyl-3-Chloro-4-Hydroxyphenyl)-Anthranilic Acid [cytosol]

1078. N-(2-Formyl-3-Chlorophenyl) Anthranilic Acid  diffusion extracellular to periplasm
   N-(2-Formyl-3-Chlorophenyl) Anthranilic Acid [extracellular space] ⇌ N-(2-Formyl-3-Chlorophenyl) Anthranilic Acid [periplasm]

1079. Glucuronate transport in via proton symport N-(2-Formyl-3-Chlorophenyl) Anthranilic Acid, periplasmatic
   H+ [periplasm] + N-(2-Formyl-3-Chlorophenyl) Anthranilic Acid [periplasm] → H+ [cytosol] + N-(2-Formyl-3-Chlorophenyl) Anthranilic Acid [cytosol]

1080. Tolfenamic Acid M4A diffusion extracellular to periplasm
   Tolfenamic Acid M4A [extracellular space] ⇌ Tolfenamic Acid M4A [periplasm]

1081. Glucuronate transport in via proton symport Tolfenamic Acid M4A, periplasmatic
   H+ [periplasm] + Tolfenamic Acid M4A [periplasm] → H+ [cytosol] + Tolfenamic Acid M4A [cytosol]

1082. N-(2-Methyl-3- Chloro-4-Hydroxyphenyl)-Anthranilic Acid  diffusion extracellular to periplasm
   N-(2-Methyl-3- Chloro-4-Hydroxyphenyl)-Anthranilic Acid [extracellular space] ⇌ N-(2-Methyl-3- Chloro-4-Hydroxyphenyl)-Anthranilic Acid [periplasm]

1083. Glucuronate transport in via proton symport N-(2-Methyl-3- Chloro-4-Hydroxyphenyl)-Anthranilic Acid, periplasmatic
   H+ [periplasm] + N-(2-Methyl-3- Chloro-4-Hydroxyphenyl)-Anthranilic Acid [periplasm] → H+ [cytosol] + N-(2-Methyl-3- Chloro-4-Hydroxyphenyl)-Anthranilic Acid [cytosol]

1084. Tolfenamic Acid M5A diffusion extracellular to periplasm
   Tolfenamic Acid M5A [extracellular space] ⇌ Tolfenamic Acid M5A [periplasm]

1085. Glucuronate transport in via proton symport Tolfenamic Acid M5A, periplasmatic
   H+ [periplasm] + Tolfenamic Acid M5A [periplasm] → H+ [cytosol] + Tolfenamic Acid M5A [cytosol]

1086. Tolfenamic Acid M5B diffusion extracellular to periplasm
   Tolfenamic Acid M5B [extracellular space] ⇌ Tolfenamic Acid M5B [periplasm]

1087. Glucuronate transport in via proton symport Tolfenamic Acid M5B, periplasmatic
   H+ [periplasm] + Tolfenamic Acid M5B [periplasm] → H+ [cytosol] + Tolfenamic Acid M5B [cytosol]

1088. N-(2-Methyl-3-Chloro-5-Hydroxyphenyl)-Anthranilic Acid  diffusion extracellular to periplasm
   N-(2-Methyl-3-Chloro-5-Hydroxyphenyl)-Anthranilic Acid [extracellular space] ⇌ N-(2-Methyl-3-Chloro-5-Hydroxyphenyl)-Anthranilic Acid [periplasm]

1089. Glucuronate transport in via proton symport N-(2-Methyl-3-Chloro-5-Hydroxyphenyl)-Anthranilic Acid, periplasmatic
   H+ [periplasm] + N-(2-Methyl-3-Chloro-5-Hydroxyphenyl)-Anthranilic Acid [periplasm] → H+ [cytosol] + N-(2-Methyl-3-Chloro-5-Hydroxyphenyl)-Anthranilic Acid [cytosol]

1090. beta-glucuronidase reaction product export N-(2-Methyl-3-Chloro-5-Hydroxyphenyl)-Anthranilic Acid, periplasmatic
   N-(2-Methyl-3-Chloro-5-Hydroxyphenyl)-Anthranilic Acid [cytosol] → N-(2-Methyl-3-Chloro-5-Hydroxyphenyl)-Anthranilic Acid [periplasm]

1091. N-(2-Carboxy-3-Chlorophenyl)-Anthranilic Acid  diffusion extracellular to periplasm
   N-(2-Carboxy-3-Chlorophenyl)-Anthranilic Acid [extracellular space] ⇌ N-(2-Carboxy-3-Chlorophenyl)-Anthranilic Acid [periplasm]

1092. Glucuronate transport in via proton symport N-(2-Carboxy-3-Chlorophenyl)-Anthranilic Acid, periplasmatic
   H+ [periplasm] + N-(2-Carboxy-3-Chlorophenyl)-Anthranilic Acid [periplasm] → H+ [cytosol] + N-(2-Carboxy-3-Chlorophenyl)-Anthranilic Acid [cytosol]

1093. N-(2-Methyl-3-Chloro-4-Metoxyphenyl)-Anthranilic Acid  diffusion extracellular to periplasm
   N-(2-Methyl-3-Chloro-4-Metoxyphenyl)-Anthranilic Acid [extracellular space] ⇌ N-(2-Methyl-3-Chloro-4-Metoxyphenyl)-Anthranilic Acid [periplasm]

1094. Glucuronate transport in via proton symport N-(2-Methyl-3-Chloro-4-Metoxyphenyl)-Anthranilic Acid, periplasmatic
   H+ [periplasm] + N-(2-Methyl-3-Chloro-4-Metoxyphenyl)-Anthranilic Acid [periplasm] → H+ [cytosol] + N-(2-Methyl-3-Chloro-4-Metoxyphenyl)-Anthranilic Acid [cytosol]

1095. beta-glucuronidase reaction product export Tolfenamic Acid, periplasmatic
   Tolfenamic Acid [cytosol] → Tolfenamic Acid [periplasm]

1096. Tolfenamic Acid diffusion extracellular to periplasm
   Tolfenamic Acid [extracellular space] ⇌ Tolfenamic Acid [periplasm]

1097. Telmisartan Glucuronide diffusion extracellular to periplasm
   Telmisartan Glucuronide [extracellular space] ⇌ Telmisartan Glucuronide [periplasm]

1098. Glucuronate transport in via proton symport Telmisartan Glucuronide, periplasmatic
   H+ [periplasm] + Telmisartan Glucuronide [periplasm] → H+ [cytosol] + Telmisartan Glucuronide [cytosol]

1099. beta-glucuronidase reaction product export Telmisartan, periplasmatic
   Telmisartan [cytosol] → Telmisartan [periplasm]

1100. Telmisartan diffusion extracellular to periplasm
   Telmisartan [extracellular space] ⇌ Telmisartan [periplasm]

1101. beta-glucuronidase reaction product export thiomethyl-conjugate-acetaminophen, periplasmatic
   thiomethyl-conjugate-acetaminophen [cytosol] → thiomethyl-conjugate-acetaminophen [periplasm]

1102. thiomethyl-conjugate-acetaminophen diffusion extracellular to periplasm
   thiomethyl-conjugate-acetaminophen [extracellular space] ⇌ thiomethyl-conjugate-acetaminophen [periplasm]

1103. Trimethylamine N-oxide diffusion extracellular to periplasm
   Trimethylamine N-oxide [extracellular space] ⇌ Trimethylamine N-oxide [periplasm]

1104. trimethylamine diffusion extracellular to periplasm
   trimethylamine [extracellular space] ⇌ trimethylamine [periplasm]

1105. Tolcapone N-Acetyl Amino Glucuronide diffusion extracellular to periplasm
   Tolcapone N-Acetyl Amino Glucuronide [extracellular space] ⇌ Tolcapone N-Acetyl Amino Glucuronide [periplasm]

1106. Glucuronate transport in via proton symport Tolcapone N-Acetyl Amino Glucuronide, periplasmatic
   H+ [periplasm] + Tolcapone N-Acetyl Amino Glucuronide [periplasm] → H+ [cytosol] + Tolcapone N-Acetyl Amino Glucuronide [cytosol]

1107. beta-glucuronidase reaction product export Tolcapone N-Acetyl Amino Metabolite, periplasmatic
   Tolcapone N-Acetyl Amino Metabolite [cytosol] → Tolcapone N-Acetyl Amino Metabolite [periplasm]

1108. Tolcapone N-Acetyl Amino Metabolite diffusion extracellular to periplasm
   Tolcapone N-Acetyl Amino Metabolite [extracellular space] ⇌ Tolcapone N-Acetyl Amino Metabolite [periplasm]

1109. Tolcapone Amine Glucuronide diffusion extracellular to periplasm
   Tolcapone Amine Glucuronide [extracellular space] ⇌ Tolcapone Amine Glucuronide [periplasm]

1110. Glucuronate transport in via proton symport Tolcapone Amine Glucuronide, periplasmatic
   H+ [periplasm] + Tolcapone Amine Glucuronide [periplasm] → H+ [cytosol] + Tolcapone Amine Glucuronide [cytosol]

1111. beta-glucuronidase reaction product export Tolcapone Amine Derivative, periplasmatic
   Tolcapone Amine Derivative [cytosol] → Tolcapone Amine Derivative [periplasm]

1112. Tolcapone Amine Derivative diffusion extracellular to periplasm
   Tolcapone Amine Derivative [extracellular space] ⇌ Tolcapone Amine Derivative [periplasm]

1113. Tolcapone 3-Beta-D-Glucuronide diffusion extracellular to periplasm
   Tolcapone 3-Beta-D-Glucuronide [extracellular space] ⇌ Tolcapone 3-Beta-D-Glucuronide [periplasm]

1114. Glucuronate transport in via proton symport Tolcapone 3-Beta-D-Glucuronide, periplasmatic
   H+ [periplasm] + Tolcapone 3-Beta-D-Glucuronide [periplasm] → H+ [cytosol] + Tolcapone 3-Beta-D-Glucuronide [cytosol]

1115. beta-glucuronidase reaction product export Tolcapone?Ñ?è, periplasmatic
   Tolcapone [cytosol] → Tolcapone [periplasm]

1116. Tolcapone?Ñ?è diffusion extracellular to periplasm
   Tolcapone [extracellular space] ⇌ Tolcapone [periplasm]

1117. beta-glucuronidase reaction product export Tempol Hydroxylamine, periplasmatic
   Tempol Hydroxylamine [cytosol] → Tempol Hydroxylamine [periplasm]

1118. Tempol Hydroxylamine diffusion extracellular to periplasm
   Tempol Hydroxylamine [extracellular space] ⇌ Tempol Hydroxylamine [periplasm]

1119. Tempol 1-O-Glucuronide And 4-O-Glucoside diffusion extracellular to periplasm
   Tempol 1-O-Glucuronide And 4-O-Glucoside [extracellular space] ⇌ Tempol 1-O-Glucuronide And 4-O-Glucoside [periplasm]

1120. Glucuronate transport in via proton symport Tempol 1-O-Glucuronide And 4-O-Glucoside, periplasmatic
   H+ [periplasm] + Tempol 1-O-Glucuronide And 4-O-Glucoside [periplasm] → H+ [cytosol] + Tempol 1-O-Glucuronide And 4-O-Glucoside [cytosol]

1121. Tempol 4-O-Glucuronide diffusion extracellular to periplasm
   Tempol 4-O-Glucuronide [extracellular space] ⇌ Tempol 4-O-Glucuronide [periplasm]

1122. Glucuronate transport in via proton symport Tempol 4-O-Glucuronide, periplasmatic
   H+ [periplasm] + Tempol 4-O-Glucuronide [periplasm] → H+ [cytosol] + Tempol 4-O-Glucuronide [cytosol]

1123. beta-glucuronidase reaction product export Tempol 4-O-Glucoside, periplasmatic
   Tempol 4-O-Glucoside [cytosol] → Tempol 4-O-Glucoside [periplasm]

1124. Tempol 4-O-Glucoside diffusion extracellular to periplasm
   Tempol 4-O-Glucoside [extracellular space] ⇌ Tempol 4-O-Glucoside [periplasm]

1125. Trehalose diffusion extracellular to periplasm
   Trehalose [extracellular space] ⇌ Trehalose [periplasm]

1126. trehalose transport via PEP:Pyr PTS, periplasmatic, EC 2.7.1.69
   Phosphoenolpyruvate [cytosol] + Trehalose [periplasm] → Pyruvate [cytosol] + alpha,alpha-Trehalose 6-phosphate [cytosol]

1127. L-tryptophan diffusion extracellular to periplasm
   L-tryptophan [extracellular space] ⇌ L-tryptophan [periplasm]

1128. L-tryptophan reversible transport via proton symport, periplasmatic
   H+ [periplasm] + L-tryptophan [periplasm] ⇌ H+ [cytosol] + L-tryptophan [cytosol]

1129. thiomethyl-sulphoxide-acetaminophen-glucuronide diffusion extracellular to periplasm
   thiomethyl-sulphoxide-acetaminophen-glucuronide [extracellular space] ⇌ thiomethyl-sulphoxide-acetaminophen-glucuronide [periplasm]

1130. Glucuronate transport in via proton symport thiomethyl-sulphoxide-acetaminophen-glucuronide, periplasmatic
   H+ [periplasm] + thiomethyl-sulphoxide-acetaminophen-glucuronide [periplasm] → H+ [cytosol] + thiomethyl-sulphoxide-acetaminophen-glucuronide [cytosol]

1131. thiosulfate(2-) diffusion extracellular to periplasm
   thiosulfate(2-) [extracellular space] ⇌ thiosulfate(2-) [periplasm]

1132. thiosulfate transport via ABC system, periplasmatic, EC 3.6.3.25
   ATP [cytosol] + H2O [cytosol] + thiosulfate(2-) [periplasm] → ADP [cytosol] + H+ [cytosol] + phosphate [cytosol] + thiosulfate(2-) [cytosol]

1133. tetradecanoate (n-C14:0) diffusion extracellular to periplasm
   tetradecanoate (n-C14:0) [extracellular space] ⇌ tetradecanoate (n-C14:0) [periplasm]

1134. Tetradecanoate transport via proton symport, periplasmatic
   H+ [periplasm] + tetradecanoate (n-C14:0) [periplasm] → H+ [cytosol] + tetradecanoate (n-C14:0) [cytosol]

1135. L-tyrosine diffusion extracellular to periplasm
   L-tyrosine [extracellular space] ⇌ L-tyrosine [periplasm]

1136. L-tyrosine reversible transport via proton symport, periplasmatic
   H+ [periplasm] + L-tyrosine [periplasm] ⇌ H+ [cytosol] + L-tyrosine [cytosol]

1137. uracil diffusion extracellular to periplasm
   uracil [extracellular space] ⇌ uracil [periplasm]

1138. uracil transport in via proton symport, periplasmatic
   H+ [periplasm] + uracil [periplasm] → H+ [cytosol] + uracil [cytosol]

1139. Uridine diffusion extracellular to periplasm
   Uridine [extracellular space] ⇌ Uridine [periplasm]

1140. Uridine Transport in via Proton Symport Reversible, periplasmatic
   H+ [periplasm] + Uridine [periplasm] ⇌ H+ [cytosol] + Uridine [cytosol]

1141. Uridine Transport in via Sodium Symport, periplasmatic
   Sodium [periplasm] + Uridine [periplasm] → Sodium [cytosol] + Uridine [cytosol]

1142. L-valine diffusion extracellular to periplasm
   L-valine [extracellular space] ⇌ L-valine [periplasm]

1143. L-valine transport via ABC system, periplasmatic
   ATP [cytosol] + H2O [cytosol] + L-valine [periplasm] → ADP [cytosol] + H+ [cytosol] + phosphate [cytosol] + L-valine [cytosol]

1144. L-valine reversible transport via proton symport, periplasmatic
   H+ [periplasm] + L-valine [periplasm] ⇌ H+ [cytosol] + L-valine [cytosol]

1145. Xanthine diffusion extracellular to periplasm
   Xanthine [extracellular space] ⇌ Xanthine [periplasm]

1146. xanthine transport in via proton symport, periplasmatic
   H+ [periplasm] + Xanthine [periplasm] → H+ [cytosol] + Xanthine [cytosol]

1147. xanthosine diffusion extracellular to periplasm
   xanthosine [extracellular space] ⇌ xanthosine [periplasm]

1148. Xanthosine transport via proton symport (periplasm), periplasmatic
   H+ [periplasm] + xanthosine [periplasm] ⇌ H+ [cytosol] + xanthosine [cytosol]

1149. aldehydo-D-xylose diffusion extracellular to periplasm
   aldehydo-D-xylose [extracellular space] ⇌ aldehydo-D-xylose [periplasm]

1150. D-xylose transport via ABC system, periplasmatic
   ATP [cytosol] + H2O [cytosol] + aldehydo-D-xylose [periplasm] → ADP [cytosol] + H+ [cytosol] + phosphate [cytosol] + aldehydo-D-xylose [cytosol]

1151. D-Xylose Reversible Transport, periplasmatic
   aldehydo-D-xylose [periplasm] ⇌ aldehydo-D-xylose [cytosol]

1152. Zinc diffusion extracellular to periplasm
   Zinc [extracellular space] ⇌ Zinc [periplasm]

1153. zinc transport via ABC system, periplasmatic, EC 3.6.3.5
   ATP [cytosol] + H2O [cytosol] + Zinc [periplasm] → ADP [cytosol] + H+ [cytosol] + phosphate [cytosol] + Zinc [cytosol]

Subsystem: Transport, periplasmatic